GCA_000742135.1 (dienerlab/2026_strain_course): L-methionine biosynthesis I
Organism: an organism or community that the file does not name
20 reactions and 10 genes.

reaction | equation | compartment | EC | gene rule | PMID
Succinyl-CoA:L-homoserine O-succinyltransferase | Succinyl-CoA + L-Homoserine → CoA + O-Succinyl-L-homoserine | cytosol | 2.3.1.46 | KN046818_1_341 | -
O-Succinyl-L-homoserine succinate-lyase (adding cysteine) | H+ + Succinate + Cystathionine ⇌ L-Cysteine + O-Succinyl-L-homoserine | cytosol | 2.5.1.48 | KN046818_1_4725 | -
L-Cysteine hydrogen-sulfide-lyase (deaminating; pyruvate-forming) | H2O + L-Cysteine → H+ + Pyruvate + NH3 + H2S | cytosol | 4.4.1.13 | KN046818_1_1962 or KN046818_1_323 or KN046818_1_3838 or KN046818_1_3846 or KN046818_1_4725 or KN046818_1_884 | -
L-Cystine L-Cysteine-lyase (deaminating) | H2O + L-Cystine ⇌ Pyruvate + NH3 + Thiocysteine | cytosol | 4.4.1.13 | KN046818_1_1962 or KN046818_1_323 or KN046818_1_3838 or KN046818_1_3846 or KN046818_1_4725 or KN046818_1_884 | -
O4-succinyl-L-homoserine:hydrogen sulfide S-(3-amino-3-carboxypropyl)transferase | H2S + O-Succinyl-L-homoserine ⇌ Succinate + Homocysteine | cytosol | 2.5.1.48 | KN046818_1_4725 | -
O4-succinyl-L-homoserine:L-selenocysteine Se-(3-amino-3-carboxypropyl)transferase | Selenocysteine + O-Succinylhomoserine ⇌ H+ + Succinate + Selenocystathionine | cytosol | 2.5.1.48 | KN046818_1_4725 | -
O-Succinyl-L-homoserine succinate-lyase (adding cysteine) | L-Cysteine + O-Succinyl-L-homoserine ⇌ H+ + Succinate + (2R)-2-azaniumyl-4-{[(2R)-2-azaniumyl-2-carboxylatoethyl]sulfanyl}butanoate | cytosol | 2.5.1.48 | KN046818_1_4725 | -
L-cystathionine L-homocysteine-lyase (deaminating; pyruvate-forming) | H2O + (2R)-2-azaniumyl-4-{[(2R)-2-azaniumyl-2-carboxylatoethyl]sulfanyl}butanoate → Pyruvate + NH3 + Homocysteine | cytosol | 4.4.1.13 | KN046818_1_1962 or KN046818_1_3131 or KN046818_1_4725 | -
5-Methyltetrahydrofolate:L-homocysteine S-methyltransferase | Homocysteine + 5-Methyltetrahydrofolate → L-Methionine + Tetrahydrofolate | cytosol | 2.1.1.13 | KN046818_1_336 | -
5-Methyltetrahydropteroyltri-L-glutamate:L-homocysteine S-methyltransferase | Homocysteine + 5-Methyltetrahydropteroyltri-L-glutamate → L-Methionine + Tetrahydropteroyltri-L-glutamate | cytosol | 2.1.1.14 | KN046818_1_4807 | -
5-methyltetrahydropteroyltri-L-glutamate:L-selenohomocysteine Se-methyltransferase | 5-Methyltetrahydropteroyltri-L-glutamate + Selenohomocysteine ⇌ Tetrahydropteroyltri-L-glutamate + Selenomethionine | cytosol | 2.1.1.13 | KN046818_1_336 or KN046818_1_4807 | -
Selenocystathionine L-homocysteine-lyase (deaminating) | H2O + Selenocystathionine → Pyruvate + NH3 + Selenohomocysteine | cytosol | 4.4.1.13 | KN046818_1_1962 or KN046818_1_3131 or KN046818_1_4725 | -
O-Acetylhomoserine succinate-lyase (adding cysteine) | Selenocysteine + O-Acetylhomoserine ⇌ H+ + Acetate + Selenocystathionine | cytosol | 2.5.1.48 | KN046818_1_4725 | -
O-Acetyl-L-homoserine succinate-lyase (adding cysteine) | O-Acetyl-L-homoserine + L-Cysteine ⇌ H+ + Acetate + Cystathionine | cytosol | 2.5.1.48 | KN046818_1_4725 | -
Cystathionine L-homocysteine-lyase (deaminating) | H2O + Cystathionine → Pyruvate + NH3 + Homocysteine | cytosol | 4.4.1.13 | KN046818_1_1962 or KN046818_1_3131 or KN046818_1_4725 | -
O-phosphorylhomoserine:selenocysteine Se-(3-amino-3-carboxypropyl)transferase | Selenocysteine + O-Phosphorylhomoserine ⇌ Phosphate + H+ + Selenocystathionine | cytosol | 2.5.1.48 | KN046818_1_4725 | -
O-succinylhomoserine lyase (methanethiol) | MTTL + O-Succinyl-L-homoserine → H+ + L-Methionine + Succinate | cytosol | 2.5.1.48 | KN046818_1_4725 | -
S-Alkyl-L-cysteine alkylthiol-lyase (deaminating) | H2O + H+ + S-Alkyl-L-cysteine → Pyruvate + NH3 + Alkyl thiol | cytosol | 4.4.1.13 | KN046818_1_1962 or KN046818_1_3131 or KN046818_1_4725 | -
RS-CH2-CH(NH3+)COO- thiol-lyase (deaminating) | H2O + H+ + S-Aryl-L-cysteine → Pyruvate + NH3 + RSH | cytosol | 4.4.1.13 | KN046818_1_1962 or KN046818_1_3131 or KN046818_1_4725 | -
O-phosphorylhomoserine:selenocysteine Se-(3-amino-3-carboxypropyl)transferase | O-Phospho-L-homoserine + Selenocysteine → Phosphate + Selenocystathionine | cytosol | 2.5.1.48 | KN046818_1_4725 | -